# Degradation of aromatic compounds - Priestia aryabhattai
KEGG pathway parh01220
Organism: Priestia aryabhattai (Prokaryotes > Bacteria > Bacilli > Priestia)
Derived from the reference map by orthology, which does not show that the pathway is active here.
Only part of this genome's gene assignments is listed here.
Class: Pathway map

## Benzoate degradation, benzoate => catechol / methylbenzoate => methylcatechol (module M00551, complete in this genome)
1. Benzoate => (1R,6S)-1,6-Dihydroxycyclohexa-2,4-diene-1-carboxylate. Benzoate + NADH + H+ + Oxygen <=> (1R,6S)-1,6-Dihydroxycyclohexa-2,4-diene-1-carboxylate + NAD+ (R05621, EC 1.14.12.10). Catalysed by benzoate/toluate 1,2-dioxygenase subunit alpha: benA (I5S86_15045); benzoate/toluate 1,2-dioxygenase subunit beta: benB (I5S86_15040); benzoate/toluate 1,2-dioxygenase reductase component: I5S86_15035.
2. (1R,6S)-1,6-Dihydroxycyclohexa-2,4-diene-1-carboxylate => Catechol. Reaction R00813.
3. New starting compound: Toluate => cis-1,2-Dihydroxy-4-methylcyclohexa-3,5-diene-1-carboxylate. Toluate + Oxygen + NADH + H+ <=> cis-1,2-Dihydroxy-4-methylcyclohexa-3,5-diene-1-carboxylate + NAD+ (R05290, EC 1.14.12.-). Catalysed by benzoate/toluate 1,2-dioxygenase subunit alpha: benA; benzoate/toluate 1,2-dioxygenase subunit beta: benB; benzoate/toluate 1,2-dioxygenase reductase component: I5S86_15035.
4. cis-1,2-Dihydroxy-4-methylcyclohexa-3,5-diene-1-carboxylate => 4-Methylcatechol. Reaction R05292.
5. New starting compound: o-Toluate => 1,2-Dihydroxy-6-methylcyclohexa-3,5-dienecarboxylate. o-Toluate + Oxygen + NADH + H+ <=> 1,2-Dihydroxy-6-methylcyclohexa-3,5-dienecarboxylate + NAD+ (R05428, EC 1.14.12.-). Catalysed by benzoate/toluate 1,2-dioxygenase subunit alpha: benA; benzoate/toluate 1,2-dioxygenase subunit beta: benB; benzoate/toluate 1,2-dioxygenase reductase component: I5S86_15035.
6. 1,2-Dihydroxy-6-methylcyclohexa-3,5-dienecarboxylate => 2,3-Dihydroxytoluene. Reaction R05314.
7. New starting compound: m-Methylbenzoate => 1,6-Dihydroxy-5-methylcyclohexa-2,4-dienecarboxylate. m-Methylbenzoate + NADH + Oxygen + H+ <=> 1,6-Dihydroxy-5-methylcyclohexa-2,4-dienecarboxylate + NAD+ (R05665, EC 1.14.12.-). Catalysed by benzoate/toluate 1,2-dioxygenase subunit alpha: benA; benzoate/toluate 1,2-dioxygenase subunit beta: benB; benzoate/toluate 1,2-dioxygenase reductase component: I5S86_15035.
8. 1,6-Dihydroxy-5-methylcyclohexa-2,4-dienecarboxylate => 2,3-Dihydroxytoluene. Reaction R05309.

## Catechol ortho-cleavage, catechol => 3-oxoadipate (module M00568, complete in this genome)
1. Catechol => cis,cis-Muconate. Catechol + Oxygen <=> cis,cis-Muconate (R00817, EC 1.13.11.1). Catalysed by catechol 1,2-dioxygenase: catA (I5S86_15010).
2. cis,cis-Muconate <=> (S)-5-Oxo-2,5-dihydrofuran-2-acetate (R06989, EC 5.5.1.1). Catalysed by muconate cycloisomerase: I5S86_15020.
3. (S)-5-Oxo-2,5-dihydrofuran-2-acetate <=> 2-Oxo-2,3-dihydrofuran-5-acetate (R06990, EC 5.3.3.4). Catalysed by muconolactone D-isomerase: catC (I5S86_15015).
4. 2-Oxo-2,3-dihydrofuran-5-acetate => 3-Oxoadipate. Reaction R02991.

## Further reactions
5-Carboxymethyl-2-hydroxymuconate <=> 5-Carboxy-2-oxohept-3-enedioate (R04379, EC 5.3.3.10). Catalysed by 5-carboxymethyl-2-hydroxymuconate isomerase: I5S86_22220.
4-Methylcatechol => 3-Methyl-cis,cis-hexadienedioate. 4-Methylcatechol + Oxygen <=> 3-Methyl-cis,cis-hexadienedioate (R05299, EC 1.13.11.1). Catalysed by catechol 1,2-dioxygenase: catA.
3-Methyl-cis,cis-hexadienedioate <=> 3-Methylmuconolactone (R09229, EC 5.5.1.1). Catalysed by muconate cycloisomerase: I5S86_15020.
Toluate => cis-1,2-Dihydroxy-4-methylcyclohexa-3,5-diene-1-carboxylate. Toluate + Oxygen + NADPH + H+ <=> cis-1,2-Dihydroxy-4-methylcyclohexa-3,5-diene-1-carboxylate + NADP+ (R05291, EC 1.14.12.-). Catalysed by benzoate/toluate 1,2-dioxygenase subunit alpha: benA; benzoate/toluate 1,2-dioxygenase subunit beta: benB; benzoate/toluate 1,2-dioxygenase reductase component: I5S86_15035.
3,4-Dihydroxybenzoate => 3-Carboxy-cis,cis-muconate. 3,4-Dihydroxybenzoate + Oxygen <=> 3-Carboxy-cis,cis-muconate (R01631, EC 1.13.11.3). Catalysed by protocatechuate 3,4-dioxygenase, alpha subunit: pcaG (I5S86_04835); protocatechuate 3,4-dioxygenase, beta subunit: pcaH (I5S86_04830).
2-Carboxy-2,5-dihydro-5-oxofuran-2-acetate => 2-Oxo-2,3-dihydrofuran-5-acetate. 2-Carboxy-2,5-dihydro-5-oxofuran-2-acetate <=> 2-Oxo-2,3-dihydrofuran-5-acetate + CO2 (R03470, EC 4.1.1.44). Catalysed by 4-carboxymuconolactone decarboxylase: pcaC (I5S86_06145), I5S86_11380, I5S86_12750, I5S86_16800.
4-Hydroxybenzoate => 3,4-Dihydroxybenzoate. 4-Hydroxybenzoate + Oxygen + NADPH + H+ <=> 3,4-Dihydroxybenzoate + NADP+ + H2O (R01298, EC 1.14.13.2). Catalysed by p-hydroxybenzoate 3-monooxygenase: pobA (I5S86_10590).
Benzoate => (1R,6S)-1,6-Dihydroxycyclohexa-2,4-diene-1-carboxylate. Benzoate + NADPH + H+ + Oxygen <=> (1R,6S)-1,6-Dihydroxycyclohexa-2,4-diene-1-carboxylate + NADP+ (R05622, EC 1.14.12.10). Catalysed by benzoate/toluate 1,2-dioxygenase subunit alpha: benA; benzoate/toluate 1,2-dioxygenase subunit beta: benB; benzoate/toluate 1,2-dioxygenase reductase component: I5S86_15035.
Phenol => 4-Hydroxybenzoate. 4-Hydroxybenzoate <=> Phenol + CO2 (R01238, EC 4.1.1.61). Catalysed by flavin prenyltransferase: ubiX (I5S86_03895).
1-Hydroxymethylnaphthalene => 1-Naphthaldehyde. 1-Hydroxymethylnaphthalene + NAD+ <=> 1-Naphthaldehyde + NADH + H+ (R06917, EC 1.1.1.1). Catalysed by alcohol dehydrogenase, propanol-preferring: adhP (I5S86_11730).
(2-Naphthyl)methanol => 2-Naphthaldehyde. (2-Naphthyl)methanol + NAD+ <=> 2-Naphthaldehyde + NADH + H+ (R06927, EC 1.1.1.1). Catalysed by alcohol dehydrogenase, propanol-preferring: adhP.
2-Fluorobenzoate => 6-Fluorocyclohexadiene-cis,cis-1,2-diol-1-carboxylate. 2-Fluorobenzoate + NADH + H+ + Oxygen <=> 6-Fluorocyclohexadiene-cis,cis-1,2-diol-1-carboxylate + NAD+ (R08101, EC 1.14.12.10). Catalysed by benzoate/toluate 1,2-dioxygenase subunit alpha: benA; benzoate/toluate 1,2-dioxygenase subunit beta: benB; benzoate/toluate 1,2-dioxygenase reductase component: I5S86_15035.
3-Fluorobenzoate => 5-Fluorocyclohexadiene-cis,cis-1,2-diol-1-carboxylate. 3-Fluorobenzoate + NADH + H+ + Oxygen <=> 5-Fluorocyclohexadiene-cis,cis-1,2-diol-1-carboxylate + NAD+ (R08109, EC 1.14.12.10). Catalysed by benzoate/toluate 1,2-dioxygenase subunit alpha: benA; benzoate/toluate 1,2-dioxygenase subunit beta: benB; benzoate/toluate 1,2-dioxygenase reductase component: I5S86_15035.
4-Fluorobenzoate => 4-Fluorocyclohexadiene-cis,cis-1,2-diol-1-carboxylate. 4-Fluorobenzoate + NADH + H+ + Oxygen <=> 4-Fluorocyclohexadiene-cis,cis-1,2-diol-1-carboxylate + NAD+ (R08110, EC 1.14.12.10). Catalysed by benzoate/toluate 1,2-dioxygenase subunit alpha: benA; benzoate/toluate 1,2-dioxygenase subunit beta: benB; benzoate/toluate 1,2-dioxygenase reductase component: I5S86_15035.

## Modules complete in this genome
Benzoate degradation, benzoate => catechol / methylbenzoate => methylcatechol (M00551)
Catechol ortho-cleavage, catechol => 3-oxoadipate (M00568)
